Terpenoid backbone biosynthesis in Mycobacterium haemophilum DSM 44634
Subsystem of KBase model GCF_000340435.2, a genome-scale metabolic model of Mycobacterium haemophilum DSM 44634. It holds 13 reactions and 9 genes.
The model file names no subsystems; reactions are grouped by the subsystem or pathway that their identifiers have in BiGG, VMH, KEGG or MetaCyc, so a group may be only a fragment of its pathway.

1. dimethyallyl diphosphate:NADP+ oxidoreductase, EC 1.17.1.2
   NADPH + H+ + 1-Hydroxy-2-methyl-2-butenyl 4-diphosphate → H2O + NADP + DMAPP  (cytosol)
   Genes: B586_RS15160
   KEGG R07219

2. Isopentenyl-diphosphate delta3-delta2-isomerase, EC 5.3.3.2
   Isopentenyldiphosphate ⇌ DMAPP  (cytosol)
   Genes: B586_RS11150
   KEGG R01123

3. Dimethylallyl-diphosphate:isopentenyl-diphosphate, EC 2.5.1.1
   Isopentenyldiphosphate + DMAPP → PPi + H+ + Geranyldiphosphate  (cytosol)
   Genes: B586_RS12015
   KEGG R01658

4. Geranyl-diphosphate:isopentenyl-diphosphate geranyltrans-transferase, EC 2.5.1.10
   Isopentenyldiphosphate + Geranyldiphosphate → PPi + H+ + Farnesyldiphosphate  (cytosol)
   Genes: (B586_RS15805 and B586_RS03165) or B586_RS12015
   KEGG R02003

5. trans,trans-Farnesyl-diphosphate:isopentenyl-diphosphate farnesyltranstransferase, EC 2.5.1.29
   Isopentenyldiphosphate + Farnesyldiphosphate → PPi + H+ + Geranylgeranyl diphosphate  (cytosol)
   Genes: (B586_RS15805 and B586_RS03165) or B586_RS12015
   KEGG R02061

6. Undecaprenyl diphosphate synthase, EC 2.5.1.31
   8 Isopentenyldiphosphate + Farnesyldiphosphate → 8 PPi + 8 H+ + Bactoprenyl diphosphate  (cytosol)

7. 1-Deoxy-D-xylulose-5-phosphate isomeroreductase, EC 1.1.1.267
   NADP + 2-C-methyl-D-erythritol4-phosphate ⇌ NADPH + H+ + 1-deoxy-D-xylulose5-phosphate  (cytosol)
   Genes: B586_RS07170
   KEGG R05688

8. 1-hydroxy-2-methyl-2-(E)-butenyl 4-diphosphate reductase (dmpp), EC 1.17.1.2
   NADH + H+ + 1-Hydroxy-2-methyl-2-butenyl 4-diphosphate → H2O + NAD + DMAPP  (cytosol)
   Genes: B586_RS15160
   KEGG R08210

9. isopentenyl-diphosphate:NAD+ oxidoreductase, EC 1.17.1.2
   NADH + H+ + 1-Hydroxy-2-methyl-2-butenyl 4-diphosphate → H2O + NAD + Isopentenyldiphosphate  (cytosol)
   Genes: B586_RS15160
   KEGG R08209

10. CTP: 2-C-Methyl-D-erythritol 4-phosphate cytidylyltransferase, EC 2.7.7.60
   CTP + 2-C-methyl-D-erythritol4-phosphate ⇌ PPi + 4--cytidine5-diphospho-2-C-methyl-D-erythritol  (cytosol)
   Genes: B586_RS17875
   KEGG R05633

11. ATP:4-(Cytidine 5'-diphospho)-2-C-methyl-D-erythritol 2-phosphotransferase, EC 2.7.1.148
   ATP + 4--cytidine5-diphospho-2-C-methyl-D-erythritol ⇌ ADP + H+ + 2-phospho-4--cytidine5-diphospho-2-C-methyl-D-erythritol  (cytosol)
   Genes: B586_RS15605
   KEGG R05634

12. 2-Phospho-4-(cytidine 5'-diphospho)-2-C-methyl-D-erythritol CMP-lyase (cyclizing), EC 4.6.1.12
   2-phospho-4--cytidine5-diphospho-2-C-methyl-D-erythritol ⇌ CMP + 2-C-methyl-D-erythritol2-4-cyclodiphosphate  (cytosol)
   Genes: B586_RS17870
   KEGG R05637

13. isopentenyl-diphosphate:NAD(P)+ oxidoreductase, EC 1.17.1.2
   NADPH + H+ + 1-Hydroxy-2-methyl-2-butenyl 4-diphosphate → H2O + NADP + Isopentenyldiphosphate  (cytosol)
   Genes: B586_RS15160
   KEGG R05884